One subsystem of KBase model GCF_001281115.1, a genome-scale metabolic model of Arthrobacter sp. 'calajunan': 3 reactions and 4 genes.
The model file names no subsystems; reactions are grouped by the subsystem or pathway that their identifiers have in BiGG, VMH, KEGG or MetaCyc, so a group may be only a fragment of its pathway.

1. (R)-3-Hydroxybutanoate:NAD+ oxidoreductase, EC 1.1.1.30
   NAD + (R)-3-Hydroxybutanoate ⇌ NADH + H+ + Acetoacetate  (cytosol)
   Genes: AFL94_RS14380
   KEGG R01361

2. succinyl-CoA:acetoacetate CoA-transferase, EC 2.8.3.5
   Succinyl-CoA + Acetoacetate ⇌ Succinate + Acetoacetyl-CoA  (cytosol)
   Genes: AFL94_RS14575 or AFL94_RS14570
   KEGG R00410

3. (S)-3-hydroxy-3-methylglutaryl-CoA acetoacetate-lyase (acetyl-CoA-forming), EC 4.1.3.4
   HMG-CoA ⇌ Acetyl-CoA + Acetoacetate  (cytosol)
   Genes: AFL94_RS16035
   KEGG R01360

Subsystem: Synthesis and degradation of ketone bodies